Starch and sucrose metabolism in an organism or community that the file does not name
Subsystem of SRR9274703.asm1 (Gibbons-Lab/2021_microbiome_course_data), a genome-scale metabolic model of an organism or community that the file does not name. It holds 10 reactions and 9 genes.
The model file names no subsystems; reactions are grouped by the subsystem or pathway that their identifiers have in BiGG, VMH, KEGG or MetaCyc, so a group may be only a fragment of its pathway.

1. Beta-glucosidase (BGLA), EC 3.2.1.21, 3.2.1.74
   Cellobiose + H2O <=> 2 D-Glucose  (cytosol)
   Genes: k141_147_194 or k141_56_93

2. Maltose 6  phosphate glucosidase (MAL6PG), EC 3.2.1.122
   H2O + Maltose 6'-phosphate <=> D-Glucose 6-phosphate + D-Glucose  (cytosol)

3. Beta-glucoside kinase (BGLK)
   ATP + Cellobiose + H2O => ADP + D-Glucose 6-phosphate + D-Glucose + H+  (cytosol)
   Genes: k141_70_52

4. Glycogen synthase  ADPGlc   4 units (GLCS3_1)
   4 ADPglucose => 4 ADP + Glycogen 4 units linear glucan + 4 H+  (cytosol)

5. 1 4 alpha glucan branching enzyme  glyg4n   bglyg4n (GLBRAN3)
   Glycogen 4 units linear glucan => Branching glycogen 4 units  (cytosol)

6. Glycogen debranching enzyme  bglyg4n   glyg4n (GLDBRAN3)
   Branching glycogen 4 units => Glycogen 4 units linear glucan  (cytosol)
   Genes: k141_5_1

7. Isoamylase (ISOAML)
   Branching glycogen 4 units + H2O => Maltotetraose  (cytosol)
   Genes: k141_5_1

8. Alpha glucosidase (MALT), EC 3.2.1.20
   H2O + Maltose => 2 D-Glucose  (cytosol)
   Genes: k141_124_80 or k141_5_2 or k141_76_113

9. Maltose phosphorylase (MPL), EC 2.4.1.8
   Maltose + Phosphate => Beta D Glucose 1 phosphate + D-Glucose  (cytosol)
   Genes: k141_5_10

10. PGMT_2
   Beta D Glucose 1 phosphate => D-Glucose 6-phosphate  (cytosol)
   Genes: k141_121_115